Path2Models BMID000000141641: One carbon pool by folate
Organism: Acholeplasma laidlawii (strain PG-8A)
24 reactions and 13 genes.
The model assigns no subsystems; reactions are grouped by the KEGG pathway of their KEGG reaction, so a group may be only a fragment of its pathway. Arrows are two-way because the pipeline did not curate directions.

1. 5,10-Methylenetetrahydrofolate:dUMP C-methyltransferase, EC 2.1.1.45
   (6R)-5,10-methylenetetrahydrofolate + dUMP <-> dTMP + dihydrofolate(2-)  (intracellular)
   Genes: thyA [ACL_0691] or MetaCyc_GI40_691_MONOMER

2. 5,6,7,8-tetrahydrofolate:NAD+ oxidoreductase, EC 1.5.1.3
   H(+) + NADH(2-) + dihydrofolate(2-) <-> (6S)-5,6,7,8-tetrahydrofolate + NAD(+)  (intracellular)
   Genes: ACL_RS03435 [ACL_0690]

3. dihydrofolate:NAD+ oxidoreductase, EC 1.5.1.3
   H(+) + NADH(2-) + folate <-> dihydrofolate(2-) + NAD(+)  (intracellular)
   Genes: ACL_RS03435 [ACL_0690]

4. 5,6,7,8-tetrahydrofolate:NADP+ oxidoreductase, EC 1.5.1.3
   H(+) + dihydrofolate(2-) + NADPH <-> NADP(+) + (6S)-5,6,7,8-tetrahydrofolate  (intracellular)
   Genes: ACL_RS03435 [ACL_0690] or MetaCyc_GI40_690_MONOMER

5. dihydrofolate:NADP+ oxidoreductase, EC 1.5.1.3
   H(+) + NADPH + folate <-> dihydrofolate(2-) + NADP(+)  (intracellular)
   Genes: ACL_RS03435 [ACL_0690]

6. 5,10-methylenetetrahydrofolate:NADP+ oxidoreductase, EC 1.5.1.5
   (6R)-5,10-methylenetetrahydrofolate + NADP(+) <-> (6R)-5,10-methenyltetrahydrofolate + NADPH  (intracellular)
   Genes: ACL_RS00170 [ACL_0033] or MetaCyc_GI40_33_MONOMER

7. 5,10-Methenyltetrahydrofolate 5-hydrolase (decyclizing), EC 3.5.4.9, 6.3.4.3
   H2O + (6R)-5,10-methenyltetrahydrofolate <-> H(+) + 10-formyltetrahydrofolate(2-)  (intracellular)
   Genes: ACL_RS00170 [ACL_0033] or MetaCyc_GI40_33_MONOMER

8. 10-Formyltetrahydrofolate:L-methionyl-tRNA N-formyltransferase, EC 2.1.2.9
   (6S)-5,6,7,8-tetrahydrofolate + N-formylmethionyl-tRNA(fMet) <-> 10-formyltetrahydrofolate(2-) + Met-tRNA(Met)  (intracellular)
   Genes: fmt [ACL_0325]

9. Formate:tetrahydrofolate ligase (ADP-forming), EC 3.5.4.9, 6.3.4.3
   ATP + formate + (6S)-5,6,7,8-tetrahydrofolate <-> 10-formyltetrahydrofolate(2-) + ADP + phosphate  (intracellular)
   Genes: ACL_RS00165 [ACL_0032] or MetaCyc_GI40_32_MONOMER

10. 10-Formyltetrahydrofolate:5'-phosphoribosylglycinamide formyltransferase, EC 2.1.2.2
   H(+) + N(2)-formyl-N(1)-(5-phospho-D-ribosyl)glycinamide(2-) + (6S)-5,6,7,8-tetrahydrofolate <-> 10-formyltetrahydrofolate(2-) + N(1)-(5-phospho-D-ribosyl)glycinamide(1-)  (intracellular)
   Genes: ACL_RS00165 [ACL_0032]

11. 10-Formyltetrahydrofolate:5'-phosphoribosyl-5-amino-4-imidazolecarboxamide formyltransferase, EC 2.1.2.3
   10-formyltetrahydrofolate(2-) + 5-amino-1-(5-phospho-D-ribosyl)imidazole-4-carboxamide(2-) <-> 5-formamido-1-(5-phospho-D-ribosyl)imidazole-4-carboxamide(2-) + (6S)-5,6,7,8-tetrahydrofolate  (intracellular)
   Genes: ACL_RS00165 [ACL_0032]

12. 5,10-Methylenetetrahydrofolate:glycine hydroxymethyltransferase, EC 2.1.2.1
   (6R)-5,10-methylenetetrahydrofolate + H2O + glycine <-> L-serine + (6S)-5,6,7,8-tetrahydrofolate  (intracellular)
   Genes: glyA [ACL_0047] or gcvT [ACL_0398] or MetaCyc_GI40_47_MONOMER

13. S-aminomethyldihydrolipoylprotein:(6S)-tetrahydrofolate aminomethyltransferase (ammonia-forming), EC 2.1.2.10
   NH4(+) + dihydrolipoylprotein + (6R)-5,10-methylenetetrahydrofolate <-> (6S)-5,6,7,8-tetrahydrofolate + S(8)-aminomethyldihydrolipoylprotein  (intracellular)
   Genes: gcvT [ACL_0398] or glyA [ACL_0047]

14. 5,6,7,8-tetrahydrofolate:NAD+ oxidoreductase, EC 1.5.1.3
   2 H(+) + 2 NADH(2-) + folate <-> (6S)-5,6,7,8-tetrahydrofolate + 2 NAD(+)  (intracellular)
   Genes: ACL_RS03435 [ACL_0690]

15. 5,10-methylenetetrahydrofolate:NAD+ oxidoreductase, EC 1.5.1.15, 1.5.1.5
   (6R)-5,10-methylenetetrahydrofolate + NAD(+) <-> NADH(2-) + (6R)-5,10-methenyltetrahydrofolate  (intracellular)
   Genes: ACL_RS00170 [ACL_0033] or MetaCyc_GI40_33_MONOMER

16. 5-Formyltetrahydrofolate cyclo-ligase (ADP-forming), EC 6.3.3.2
   H(+) + ATP + 5-Formyltetrahydrofolate <-> H(+) + (6R)-5,10-methenyltetrahydrofolate + ADP + phosphate  (intracellular)
   Genes: ACL_RS06755 [ACL_1365]

17. S-Aminomethyldihydrolipoylprotein:(6S)-tetrahydrofolate aminomethyltransferase (ammonia-forming), EC 2.1.2.10
   H2O + (6R)-5,10-methenyltetrahydrofolate <-> H(+) + 5-Formyltetrahydrofolate  (intracellular)
   Genes: gcvT [ACL_0398]

18. 5-methyltetrahydrofolate:NAD+ oxidoreductase, EC 1.5.1.20
   H(+) + NADH(2-) + (6R)-5,10-methylenetetrahydrofolate <-> 5-methyltetrahydrofolate(2-) + NAD(+)  (intracellular)

19. Trimethylsulfonium:tetrahydrofolate N-methyltransferase, EC 2.1.1.19
   H(+) + 5-methyltetrahydrofolate(2-) + dimethyl sulfide <-> trimethylsulfonium + (6S)-5,6,7,8-tetrahydrofolate  (intracellular)

20. 5,6,7,8-tetrahydrofolate:NADP+ oxidoreductase, EC 1.5.1.3
   2 H(+) + 2 NADPH + folate <-> 2 NADP(+) + (6S)-5,6,7,8-tetrahydrofolate  (intracellular)
   Genes: ACL_RS03435 [ACL_0690]

21. 5,10-Methylenetetrahydrofolate:D-alanine 2-hydroxymethyltransferase, EC 2.1.2.7
   D-alanine zwitterion + (6R)-5,10-methylenetetrahydrofolate + H2O <-> 2-methylserine zwitterion + (6S)-5,6,7,8-tetrahydrofolate  (intracellular)
   Genes: glyA [ACL_0047] or gcvT [ACL_0398]

22. 10-Formyltetrahydrofolate amidohydrolase, EC 3.5.1.10
   H2O + 10-formyltetrahydrofolate(2-) <-> H(+) + formate + (6S)-5,6,7,8-tetrahydrofolate  (intracellular)

23. 5-Methyltetrahydrofolate:L-homocysteine S-methyltransferase, EC 2.1.1.13, 2.1.1.14
   L-methionine zwitterion + (6S)-5,6,7,8-tetrahydrofolate <-> homocysteine zwitterion + 5-methyltetrahydrofolate(2-)  (intracellular)

24. 5-methyltetrahydrofolate:ferredoxin oxidoreductase, EC 1.5.7.1
   2 H(+) + 2 reduced ferredoxin + (6R)-5,10-methylenetetrahydrofolate <-> 2 oxidized ferredoxin + 5-methyltetrahydrofolate(2-)  (intracellular)